Glyoxylate Metabolism in an organism or community that the file does not name
Subsystem of A3R06 (sirno/niche_expansion_data), a genome-scale metabolic model of an organism or community that the file does not name. It holds 3 reactions and 4 genes.
The model file names no subsystems; reactions are grouped by the subsystem or pathway that their identifiers have in BiGG, VMH, KEGG or MetaCyc, so a group may be only a fragment of its pathway.

reaction | equation | compartment | EC | gene rule | PMID
GLXCL: Glyoxalate carboligase | 2 Glyoxylate + H+ → 2-Hydroxy-3-oxopropanoate + CO2 | cytosol | 4.1.1.47 | SEED_fig_6666666_289160_peg_1168 and SEED_fig_6666666_289160_peg_2117 | -
GLYCLTDx: Glycolate dehydrogenase (NAD) | Glyoxylate + H+ + NADH → Glycolate + NAD+ | cytosol | 1.1.1.79 | SEED_fig_6666666_289160_peg_101 or SEED_fig_6666666_289160_peg_2732 | -
GLYCLTDy: Glycolate dehydrogenase (NADP) | Glyoxylate + H+ + NADPH → Glycolate + NADP+ | cytosol | 1.1.1.79 | SEED_fig_6666666_289160_peg_101 or SEED_fig_6666666_289160_peg_2732 | -